Cysteine and methionine metabolism in Burkholderia pseudomallei MSHR346
Subsystem of Path2Models BMID000000140748, a genome-scale metabolic model of Burkholderia pseudomallei MSHR346. It holds 32 reactions and 38 genes.
The model assigns no subsystems; reactions are grouped by the KEGG pathway of their KEGG reaction, so a group may be only a fragment of its pathway. Arrows are two-way because the pipeline did not curate directions.

reaction | equation | compartment | EC | gene rule | PMID
L-serine hydro-lyase (adding homocysteine; L-cystathionine-forming) | H2O + L-cystathionine dizwitterion <-> homocysteine zwitterion + L-serine | intracellular | 4.2.1.22 | GBP346_A2630 or MetaCyc_GHVQ_2041_MONOMER or MetaCyc_GHVQ_2622_MONOMER | -
5-Methyltetrahydrofolate:L-homocysteine S-methyltransferase | L-methionine zwitterion + (6S)-5,6,7,8-tetrahydrofolate <-> homocysteine zwitterion + 5-methyltetrahydrofolate(2-) | intracellular | 2.1.1.13, 2.1.1.14 | GBP346_A0340 or GBP346_A0341 or GBP346_A3125 or MetaCyc_GHVQ_340_MONOMER | -
L-cystathionine L-homocysteine-lyase (deaminating; pyruvate-forming) | H2O + L-cystathionine dizwitterion <-> homocysteine zwitterion + NH4(+) + pyruvate | intracellular | 4.4.1.8 | GBP346_A2266 or MetaCyc_GHVQ_2259_MONOMER | -
5-Methyltetrahydropteroyltri-L-glutamate:L-homocysteine S-methyltransferase | homocysteine zwitterion + 5-methyltetrahydropteroyltri-L-glutamate(4-) <-> tetrahydropteroyltri-L-glutamate(4-) + L-methionine zwitterion | intracellular | 2.1.1.14 | GBP346_A3125 or GBP346_A0340 or GBP346_A0341 or MetaCyc_GHVQ_340_MONOMER or MetaCyc_GHVQ_3116_MONOMER | -
ATP:L-methionine S-adenosyltransferase | H2O + ATP + L-methionine zwitterion <-> diphosphate(3-) + S-adenosyl-L-methionine + phosphate | intracellular | 2.5.1.6 | GBP346_A0113 or MetaCyc_GHVQ_113_MONOMER | -
S-Adenosyl-L-methionine:L-homocysteine S-methyltransferase | H(+) + S-adenosyl-L-homocysteine + L-methionine zwitterion <-> homocysteine zwitterion + S-adenosyl-L-methionine | intracellular | 2.1.1.-, 2.1.1.10 | GBP346_A0340 or GBP346_A0341 or GBP346_A3125 or MetaCyc_GHVQ_341_MONOMER | -
S-adenosyl-L-methionine carboxy-lyase [(5-deoxy-5-adenosyl)(3-aminopropyl)methylsulfonium-forming] | H(+) + S-adenosyl-L-methionine <-> CO(2) + S-adenosylmethioninaminium | intracellular | 4.1.1.50 | - | -
S-adenosylmethioninamine:putrescine 3-aminopropyltransferase | H(+) + spermidine(3+) + 5'-S-methyl-5'-thioadenosine <-> putrescine + S-adenosylmethioninaminium | intracellular | 2.5.1.16 | GBP346_A3614 or MetaCyc_GHVQ_1188_MONOMER or MetaCyc_GHVQ_3606_MONOMER | -
S-adenosylmethioninamine:spermidine 3-aminopropyltransferase | H(+) + 5'-S-methyl-5'-thioadenosine + spermine(4+) <-> spermidine(3+) + S-adenosylmethioninaminium | intracellular | 2.5.1.16, 2.5.1.22 | GBP346_A3614 or MetaCyc_GHVQ_3606_MONOMER | -
S-Adenosyl-L-methionine:DNA (cytosine-5-)-methyltransferase | H(+) + a DNA 5-methylcytosine + S-adenosyl-L-homocysteine <-> DNA-Cytosines + S-adenosyl-L-methionine | intracellular | 2.1.1.37 | MetaCyc_GHVQ_3809_MONOMER | -
S-Adenosyl-L-homocysteine hydrolase | S-adenosyl-L-homocysteine + H2O <-> homocysteine zwitterion + adenosine | intracellular | 3.3.1.1 | GBP346_A4024 or MetaCyc_GHVQ_2514_MONOMER or MetaCyc_GHVQ_4016_MONOMER | -
Trimethylaminoacetate:L-homosysteine S-methyltransferase | homocysteine zwitterion + betaine <-> N,N-dimethylglycine zwitterion + L-methionine zwitterion | intracellular | 2.1.1.5 | GBP346_A0340 or GBP346_A0341 or GBP346_A3125 | -
O-acetyl-L-homoserine:hydrogen sulfide S-(3-amino-3-carboxypropyl)transferase | O-acetyl-L-homoserine zwitterion + hydrogen sulfide <-> homocysteine zwitterion + acetate | intracellular | 2.5.1.49, 4.2.99.10, 4.2.99.8 | MetaCyc_GHVQ_340_MONOMER | -
O3-acetyl-L-serine:hydrogen-sulfide 2-amino-2-carboxyethyltransferase | acetate + L-cysteine zwitterion <-> O-acetyl-L-serine zwitterion + hydrogen sulfide | intracellular | 2.5.1.47, 2.5.1.49, 2.5.1.65, 4.2.99.8 | GBP346_A2047 or GBP346_A2630 or GBP346_A3054 or MetaCyc_GHVQ_2041_MONOMER or MetaCyc_GHVQ_2622_MONOMER or MetaCyc_GHVQ_3047_MONOMER | -
acetyl-CoA:L-serine O-acetyltransferase | CoA + O-acetyl-L-serine zwitterion <-> acetyl-CoA(4-) + L-serine | intracellular | 2.3.1.30 | GBP346_A2672 or MetaCyc_GHVQ_3387_MONOMER or MetaCyc_GHVQ_2664_MONOMER | -
Acetyl-CoA:L-homoserine O-acetyltransferase | CoA + O-acetyl-L-homoserine zwitterion <-> acetyl-CoA(4-) + L-homoserine zwitterion | intracellular | 2.3.1.31 | GBP346_A0096 or MetaCyc_GHVQ_96_MONOMER | -
L-Homoserine:NAD+ oxidoreductase | H(+) + NADH(2-) + L-aspartate 4-semialdehyde <-> L-homoserine zwitterion + NAD(+) | intracellular | 1.1.1.3 | GBP346_A2340 | -
L-homoserine:NADP+ oxidoreductase | H(+) + L-aspartate 4-semialdehyde + NADPH <-> L-homoserine zwitterion + NADP(+) | intracellular | 1.1.1.3 | GBP346_A2340 or MetaCyc_GHVQ_2333_MONOMER | -
L-Aspartate-4-semialdehyde:NADP+ oxidoreductase (phosphorylating) | H(+) + 4-phosphonato-L-aspartic acid(2-) + NADPH <-> L-aspartate 4-semialdehyde + NADP(+) + phosphate | intracellular | 1.2.1.11 | - | -
L-Serine hydro-lyase | 2-aminoacrylic acid + H2O <-> L-serine | intracellular | 4.3.1.17 | GBP346_A4103 | -
O3-Acetyl-L-serine acetate-lyase (adding hydrogen sulfide) | H(+) + S-sulfo-L-cysteine + acetate <-> trioxidosulfanidosulfate(1-) + O-acetyl-L-serine zwitterion | intracellular | 2.5.1.47, 2.5.1.48 | GBP346_A3054 or MetaCyc_GHVQ_2041_MONOMER or MetaCyc_GHVQ_2622_MONOMER or MetaCyc_GHVQ_3047_MONOMER | -
D-cysteine sulfide-lyase (deaminating; pyruvate-forming) | H2O + D-cysteine zwitterion <-> H(+) + NH4(+) + pyruvate + hydrogen sulfide | intracellular | 4.4.1.15 | GBP346_A3196 or MetaCyc_GHVQ_3188_MONOMER | -
L-Cysteine hydrogen-sulfide-lyase (deaminating; pyruvate-forming) | H2O + L-cysteine zwitterion <-> H(+) + NH4(+) + pyruvate + hydrogen sulfide | intracellular | 4.1.99.1, 4.4.1.1, 4.4.1.8 | GBP346_A2266 | -
L-Cystine L-Cysteine-lyase (deaminating) | H2O + L-cystine zwitterion <-> NH4(+) + pyruvate + 3-disulfanyl-L-alanine zwitterion | intracellular | 4.4.1.1, 4.4.1.8 | GBP346_A2266 | -
L-cystathionine cysteine-lyase (deaminating; 2-oxobutanoate-forming) | H2O + L-cystathionine dizwitterion <-> NH4(+) + 2-oxobutanoate + L-cysteine zwitterion | intracellular | 4.4.1.1 | MetaCyc_GHVQ_2041_MONOMER | -
L-Cysteine:oxygen oxidoreductase | H(+) + 3-sulfino-L-alanine <-> dioxygen + L-cysteine zwitterion | intracellular | 1.13.11.20 | MetaCyc_GHVQ_1395_MONOMER | -
O-Succinyl-L-homoserine succinate-lyase (adding cysteine) | H(+) + succinate(2-) + L-cystathionine dizwitterion <-> L-cysteine zwitterion + O-succinyl-L-homoserinate(1-) | intracellular | 2.5.1.48, 4.2.99.9 | MetaCyc_GHVQ_2259_MONOMER | -
S-(5-deoxy-D-ribos-5-yl)-L-homocysteine homocysteine-lyase [(4S)-4,5-dihydroxypentan-2,3-dione-forming] | homocysteine zwitterion + (S)-4,5-dihydroxypentane-2,3-dione <-> S-(5-deoxy-D-ribos-5-yl)-L-homocysteine zwitterion | intracellular | 4.4.1.21 | - | -
S-Adenosyl-L-homocysteine homocysteinylribohydrolase | adenine + S-(5-deoxy-D-ribos-5-yl)-L-homocysteine zwitterion <-> S-adenosyl-L-homocysteine + H2O | intracellular | 3.2.2.9 | GBP346_A1716 or MetaCyc_GHVQ_1712_MONOMER | -
ATP:L-aspartate 4-phosphotransferase | ATP + L-aspartate(1-) <-> 4-phosphonato-L-aspartic acid(2-) + ADP | intracellular | 2.7.2.4 | GBP346_A2661 or MetaCyc_GHVQ_2653_MONOMER | -
Methylthioadenosine methylthioribohydrolase | adenine + 5-S-methyl-5-thio-alpha-D-ribofuranose <-> 5'-S-methyl-5'-thioadenosine + H2O | intracellular | 3.2.2.16, 3.2.2.9 | GBP346_A1716 or MetaCyc_GHVQ_1712_MONOMER | -
5-Methylthio-5-deoxy-D-ribose-1-phosphate ketol-isomerase | S-methyl-5-thio-alpha-D-ribose 1-phosphate(2-) <-> S-methyl-5-thio-D-ribulose 1-phosphate(2-) | intracellular | 5.3.1.23 | - | -

Genes: GBP346_A2630, MetaCyc_GHVQ_2041_MONOMER, MetaCyc_GHVQ_2622_MONOMER, GBP346_A2661, MetaCyc_GHVQ_2653_MONOMER, GBP346_A2340, MetaCyc_GHVQ_2333_MONOMER, GBP346_A1716, MetaCyc_GHVQ_1712_MONOMER, GBP346_A3614, MetaCyc_GHVQ_1188_MONOMER, MetaCyc_GHVQ_3606_MONOMER, GBP346_A0340, GBP346_A0341, GBP346_A3125, MetaCyc_GHVQ_340_MONOMER, GBP346_A2266, MetaCyc_GHVQ_2259_MONOMER, MetaCyc_GHVQ_3116_MONOMER, GBP346_A0113, MetaCyc_GHVQ_113_MONOMER, GBP346_A4024, MetaCyc_GHVQ_2514_MONOMER, MetaCyc_GHVQ_4016_MONOMER, GBP346_A2047, GBP346_A3054, MetaCyc_GHVQ_3047_MONOMER, GBP346_A2672, MetaCyc_GHVQ_3387_MONOMER, MetaCyc_GHVQ_2664_MONOMER, GBP346_A4103, GBP346_A3196, MetaCyc_GHVQ_3188_MONOMER, GBP346_A0096, MetaCyc_GHVQ_96_MONOMER, MetaCyc_GHVQ_341_MONOMER, MetaCyc_GHVQ_1395_MONOMER, MetaCyc_GHVQ_3809_MONOMER